D-Amino acid metabolism - Halomonas sp. TD01
KEGG pathway hbp00470
Organism: Halomonas sp. TD01 (Prokaryotes > Bacteria > other Gammaproteobacteria > Halomonas)
Derived from the reference map by orthology, which does not show that the pathway is active here.
Class: Metabolism > Metabolism of other amino acids

Reactions:
  L-Arginine <=> D-Arginine (R00567, EC 5.1.1.10). Catalysed by amino-acid racemase: HPTD01_144; amino-acid racemase: HPTD01_2527.
  L-Alanine <=> D-Alanine (R00401, EC 5.1.1.1). Catalysed by alanine racemase: HPTD01_2052.
  D-Alanine => D-Alanyl-D-alanine. ATP + 2 D-Alanine <=> ADP + Orthophosphate + D-Alanyl-D-alanine (R01150, EC 6.3.2.4). Catalysed by D-alanine-D-alanine ligase: HPTD01_2669.
  L-Glutamine <=> D-Glutamine (R00579, EC 5.1.1.10). Catalysed by amino-acid racemase: HPTD01_144; amino-acid racemase: HPTD01_2527.
  D-Glutamine => D-Glutamate. D-Glutamine + H2O <=> D-Glutamate + Ammonia (R01579, EC 3.5.1.2). Catalysed by glutaminase: HPTD01_3467.
  D-Glutamate => UDP-N-acetylmuramoyl-L-alanyl-D-glutamate. ATP + UDP-N-acetylmuramoyl-L-alanine + D-Glutamate <=> ADP + Orthophosphate + UDP-N-acetylmuramoyl-L-alanyl-D-glutamate (R02783, EC 6.3.2.9). Catalysed by UDP-N-acetylmuramoylalanine--D-glutamate ligase: HPTD01_2665.
  N-Acetyl-D-glutamate <=> N-Acetyl-L-glutamate (R13097, EC 5.1.1.25). Catalysed by L-Ala-D/L-Glu epimerase / N-acetyl-D-glutamate racemase: HPTD01_1455.
  L-Glutamate <=> D-Glutamate (R00260, EC 5.1.1.3). Catalysed by glutamate racemase: HPTD01_30.
  L-Serine <=> D-Serine (R00589, EC 5.1.1.10). Catalysed by amino-acid racemase: HPTD01_144; amino-acid racemase: HPTD01_2527.
  L-Ornithine <=> D-Ornithine (R00672, EC 5.1.1.10). Catalysed by amino-acid racemase: HPTD01_144; amino-acid racemase: HPTD01_2527.
  D-Phenylalanine => Phenylpyruvate. D-Phenylalanine + H2O + Quinone <=> Phenylpyruvate + Ammonia + Hydroquinone (R01374, EC 1.4.5.1). Catalysed by D-amino-acid dehydrogenase: HPTD01_1569.
  L-Cysteine <=> D-Cysteine (R00903, EC 5.1.1.10). Catalysed by amino-acid racemase: HPTD01_144; amino-acid racemase: HPTD01_2527.
  LL-2,6-Diaminoheptanedioate <=> meso-2,6-Diaminoheptanedioate (R02735, EC 5.1.1.7). Catalysed by diaminopimelate epimerase: HPTD01_1266.
  meso-2,6-Diaminoheptanedioate => L-Lysine. meso-2,6-Diaminoheptanedioate <=> L-Lysine + CO2 (R00451, EC 4.1.1.20). Catalysed by diaminopimelate decarboxylase: HPTD01_1265.
  L-Lysine <=> D-Lysine (R00460, EC 5.1.1.10). Catalysed by amino-acid racemase: HPTD01_144; amino-acid racemase: HPTD01_2527.
